RPal_CGA009_base (Unsaif/metabolic_modelling_advancements): Cysteine Metabolism
Organism: an organism or community that the file does not name
11 reactions and 25 genes.
The model file names no subsystems; reactions are grouped by the subsystem or pathway that their identifiers have in BiGG, VMH, KEGG or MetaCyc, so a group may be only a fragment of its pathway.

1. Alanyl aminopeptidase (cys-gly) (AMPTASECG), EC 3.4.13.18
   Cys-Gly + H2O => L-Cysteine + Glycine  (cytosol)
   Genes: WP_011158606.1 or WP_011159224.1

2. Cysteine Desulfhydrase (CYSDS), EC 4.4.1.8
   L-Cysteine + H2O => Hydrogen sulfide + Ammonium + Pyruvate  (cytosol)
   Genes: WP_011158109.1 or WP_011158175.1 or WP_011159104.1

3. Cysteine synthase (CYSS), EC 2.5.1.65
   O-Acetyl-L-serine + Hydrogen sulfide => Acetate + L-Cysteine + H+  (cytosol)
   Genes: WP_011156125.1 or WP_011158118.1 or WP_011159786.1

4. Sulfate adenyltransferase (SADT2), EC 2.7.7.4
   ATP + GTP + H2O + Sulfate => Adenosine 5'-phosphosulfate + GDP + Phosphate + Diphosphate  (cytosol)
   Genes: WP_011158796.1 or (WP_011155920.1 and WP_041810193.1) or (WP_011157838.1 and WP_041810193.1)

5. Adenylyl-sulfate kinase (ADSK), EC 2.7.1.25
   Adenosine 5'-phosphosulfate + ATP => ADP + H+ + 3'-Phosphoadenylyl sulfate  (cytosol)
   Genes: WP_011158897.1

6. Phosphoadenylyl-sulfate reductase (thioredoxin) (PAPSR), EC 1.8.4.8
   3'-Phosphoadenylyl sulfate + Reduced thioredoxin => 2 H+ + Adenosine 3',5'-bisphosphate + Sulfite + Oxidized thioredoxin  (cytosol)
   Genes: WP_011155835.1 or WP_011155941.1 or WP_085977285.1

7. 3',5'-bisphosphate nucleotidase (BPNT), EC 3.1.3.7
   H2O + Adenosine 3',5'-bisphosphate => AMP + Phosphate  (cytosol)
   Genes: WP_011157184.1 or WP_011158392.1 or WP_042440838.1

8. Sulfite reductase  NADPH2 (SULR), EC 1.8.1.2
   5 H+ + 3 NADPH + Sulfite => 3 H2O + Hydrogen sulfide + 3 NADP+  (cytosol)
   Genes: WP_011159250.1

9. Phosphoadenylyl-sulfate reductase (glutaredoxin) (PAPSR2), EC 1.8.4.8
   Glutaredoxin (reduced) + 3'-Phosphoadenylyl sulfate => Glutaredoxin (oxidized) + 2 H+ + Adenosine 3',5'-bisphosphate + Sulfite  (cytosol)
   Genes: WP_011156166.1 or WP_012495203.1

10. Serine O-acetyltransferase (SERAT), EC 2.3.1.30
   Acetyl-CoA + L-Serine <=> O-Acetyl-L-serine + CoA  (cytosol)
   Genes: WP_011156988.1 or WP_085977307.1

11. O-acetyl-L-serine sulfhydrylase (SLCYSS), EC 2.5.1.47
   O-Acetyl-L-serine + Thiosulfate => Acetate + S-Sulfo-L-cysteine  (cytosol)
   Genes: WP_011157192.1

Genes: WP_011158897.1, WP_011158606.1, WP_011159224.1, WP_011157184.1, WP_011158392.1, WP_042440838.1, WP_011158109.1, WP_011158175.1, WP_011159104.1, WP_011156125.1, WP_011158118.1, WP_011159786.1, WP_011155835.1, WP_011155941.1, WP_085977285.1, WP_011156166.1, WP_012495203.1, WP_011158796.1, WP_011155920.1, WP_041810193.1, WP_011157838.1, WP_011156988.1, WP_085977307.1, WP_011157192.1, WP_011159250.1